One subsystem of PnecC-FNE-F8_SEED_model (celawson87/reverseEcology), a genome-scale metabolic model of an organism or community that the file does not name: 12 reactions and 8 genes.
The model file names no subsystems; reactions are grouped by the subsystem or pathway that their identifiers have in BiGG, VMH, KEGG or MetaCyc, so a group may be only a fragment of its pathway.

1. isopentenyl-diphosphate:NAD(P)+ oxidoreductase, EC 1.17.1.2
   H+ + 1-Hydroxy-2-methyl-2-butenyl 4-diphosphate + NADPH -> Isopentenyldiphosphate + NADP + H2O  (cytosol_0)
   Genes: PnecC-FNE-F8_CDS_4570

2. trans,trans-Farnesyl-diphosphate:isopentenyl-diphosphate, EC 2.5.1.29
   Isopentenyldiphosphate + Farnesyldiphosphate -> Geranylgeranyl diphosphate + PPi  (cytosol_0)
   Genes: PnecC-FNE-F8_CDS_3020

3. di-trans,poly-cis-Decaprenyl-diphosphate:isopentenyl-diphosphate, EC 2.5.1.31
   7 Isopentenyldiphosphate + trans,trans,cis-Geranylgeranyl diphosphate -> Bactoprenyl diphosphate + 7 PPi  (cytosol_0)
   Genes: PnecC-FNE-F8_CDS_3400

4. Geranyl-diphosphate:isopentenyl-diphosphate geranyltrans-transferase, EC 2.5.1.1
   Isopentenyldiphosphate + Geranyldiphosphate -> PPi + Farnesyldiphosphate  (cytosol_0)
   Genes: unknown gene and PnecC-FNE-F8_CDS_3020 and unknown gene and PnecC-FNE-F8_CDS_4544

5. Dimethylallyl-diphosphate:isopentenyl-diphosphate, EC 2.5.1.1
   Isopentenyldiphosphate + DMAPP -> PPi + Geranyldiphosphate  (cytosol_0)
   Genes: unknown gene and PnecC-FNE-F8_CDS_3020 and unknown gene and PnecC-FNE-F8_CDS_4544

6. dimethyallyl diphosphate:NADP+ oxidoreductase, EC 1.17.1.2
   H+ + 1-Hydroxy-2-methyl-2-butenyl 4-diphosphate + NADPH -> NADP + H2O + DMAPP  (cytosol_0)
   Genes: PnecC-FNE-F8_CDS_4570

7. 1-Deoxy-D-xylulose-5-phosphate isomeroreductase, EC 1.1.1.267
   NADP + 2-C-methyl-D-erythritol4-phosphate <-> H+ + 1-deoxy-D-xylulose5-phosphate + NADPH  (cytosol_0)
   Genes: PnecC-FNE-F8_CDS_3398

8. 1-hydroxy-2-methyl-2-(E)-butenyl 4-diphosphate reductase (ipdp), EC 1.17.1.2
   H+ + NADH + 1-Hydroxy-2-methyl-2-butenyl 4-diphosphate -> Isopentenyldiphosphate + H2O + NAD  (cytosol_0)
   Genes: PnecC-FNE-F8_CDS_4570

9. 1-hydroxy-2-methyl-2-(E)-butenyl 4-diphosphate reductase (dmpp), EC 1.17.1.2
   H+ + NADH + 1-Hydroxy-2-methyl-2-butenyl 4-diphosphate -> H2O + NAD + DMAPP  (cytosol_0)
   Genes: PnecC-FNE-F8_CDS_4570

10. CTP: 2-C-Methyl-D-erythritol 4-phosphate cytidylyltransferase, EC 2.7.7.60
   2-C-methyl-D-erythritol4-phosphate + CTP <-> 4--cytidine5-diphospho-2-C-methyl-D-erythritol + PPi  (cytosol_0)
   Genes: PnecC-FNE-F8_CDS_2985

11. ATP: 4-(Cytidine 5'-diphospho)-2-C-methyl-D-erythritol, EC 2.7.1.148
   4--cytidine5-diphospho-2-C-methyl-D-erythritol + ATP <-> 2-phospho-4--cytidine5-diphospho-2-C-methyl-D-erythritol + ADP  (cytosol_0)
   Genes: PnecC-FNE-F8_CDS_4113

12. 2-Phospho-4-(cytidine 5'-diphospho)-2-C-methyl-D-erythritol, EC 4.6.1.12
   2-phospho-4--cytidine5-diphospho-2-C-methyl-D-erythritol <-> 2-C-methyl-D-erythritol2-4-cyclodiphosphate + CMP  (cytosol_0)
   Genes: PnecC-FNE-F8_CDS_2986

Subsystem: Terpenoid backbone biosynthesis